One subsystem of Gut microbiome atlas model msp_0349, a genome-scale metabolic model of Bacteroides sp. An19 & An51A & An269 & An279 & CAG:702 (metagenomic species pangenome msp_0349): 8 reactions.
The model file names no subsystems; reactions are grouped by the subsystem or pathway that their identifiers have in BiGG, VMH, KEGG or MetaCyc, so a group may be only a fragment of its pathway.

1. ATP:pyridoxal 5'-phosphotransferase, EC 2.7.1.35
   ATP + Pyridoxal => ADP + Pyridoxal phosphate  (cytosol)

2. Pyridoxine:NADP+ 4-oxidoreductase, EC 1.1.1.65
   NADPH + H+ + Pyridoxal => NADP + Pyridoxol  (cytosol)

3. ATP:pyridoxal 5'-phosphotransferase, EC 2.7.1.35
   ATP + Pyridoxol => ADP + Pyridoxine phosphate  (cytosol)

4. ATP:pyridoxal 5'-phosphotransferase, EC 2.7.1.35
   ATP + PM => ADP + Pyridoxamine phosphate  (cytosol)

5. O-Phospho-4-hydroxy-L-threonine:2-oxoglutarate aminotransferase, EC 2.6.1.52
   2-Oxoglutarate + 4-(Phosphonooxy)-threonine <=> L-Glutamate + 2-Oxo-3-hydroxy-4-phosphobutanoate  (cytosol)

6. O-Phospho-4-hydroxy-L-threonine phospho-lyase (adding water), EC 4.2.3.1
   H2O + 4-(Phosphonooxy)-threonine => Phosphate + H+ + 4-Hydroxy-L-threonine  (cytosol)

7. NAD-dependent threonine 4-phosphate dehydrogenase, EC 1.1.1.262
   NAD + 4-(Phosphonooxy)-threonine <=> NADH + H+ + 2-Amino-3-oxo-4-phosphonooxybutyrate  (cytosol)

8. rxn05116
   H+ + 2-Amino-3-oxo-4-phosphonooxybutyrate => CO2 + 3-Amino-2-oxopropyl phosphate  (cytosol)

Subsystem: Vitamin B6 metabolism